Pathway: Folate biosynthesis - Chryseobacterium sp. T16E-39
KEGG pathway chry00790
Organism: Chryseobacterium sp. T16E-39 (Prokaryotes > Bacteria > Bacteroidota > Chryseobacterium)
Derived from the reference map by orthology, which does not show that the pathway is active here.
Class: Metabolism > Metabolism of cofactors and vitamins

Tetrahydrofolate biosynthesis, GTP => THF (module M00126, complete in this genome)
(1) GTP => Formamidopyrimidine nucleoside triphosphate. GTP + H2O <=> Formamidopyrimidine nucleoside triphosphate (R00428, EC 3.5.4.16). Catalysed by GTP cyclohydrolase IA: CEY12_17080.
(2) Formamidopyrimidine nucleoside triphosphate => 2,5-Diaminopyrimidine nucleoside triphosphate. Formamidopyrimidine nucleoside triphosphate + H2O <=> 2,5-Diaminopyrimidine nucleoside triphosphate + Formate (R05046, EC 3.5.4.16). Catalysed by GTP cyclohydrolase IA: CEY12_17080.
(3) 2,5-Diaminopyrimidine nucleoside triphosphate <=> 2,5-Diamino-6-(5'-triphosphoryl-3',4'-trihydroxy-2'-oxopentyl)-amino-4-oxopyrimidine (R05048, EC 3.5.4.16). Catalysed by GTP cyclohydrolase IA: CEY12_17080.
(4) 2,5-Diamino-6-(5'-triphosphoryl-3',4'-trihydroxy-2'-oxopentyl)-amino-4-oxopyrimidine => 7,8-Dihydroneopterin 3'-triphosphate. 7,8-Dihydroneopterin 3'-triphosphate + H2O <=> 2,5-Diamino-6-(5'-triphosphoryl-3',4'-trihydroxy-2'-oxopentyl)-amino-4-oxopyrimidine (R04639, EC 3.5.4.16). Catalysed by GTP cyclohydrolase IA: CEY12_17080.
(5) 7,8-Dihydroneopterin 3'-triphosphate => Dihydroneopterin phosphate. Reaction R04638. No gene is listed for this step.
(6) Dihydroneopterin phosphate => 7,8-Dihydroneopterin. Reaction R04621. No gene is listed for this step.
  Alternative to steps 5-6: 7,8-Dihydroneopterin 3'-triphosphate => 7,8-Dihydroneopterin. 7,8-Dihydroneopterin 3'-triphosphate + 3 H2O <=> 7,8-Dihydroneopterin + 3 Orthophosphate (R04620, EC 3.1.3.1). Catalysed by alkaline phosphatase: CEY12_01800, CEY12_12530.
(7) 7,8-Dihydroneopterin => 6-(Hydroxymethyl)-7,8-dihydropterin. 7,8-Dihydroneopterin <=> Glycolaldehyde + 6-(Hydroxymethyl)-7,8-dihydropterin (R03504, EC 4.1.2.25). Catalysed by 7,8-dihydroneopterin aldolase/epimerase/oxygenase: folB (CEY12_10745).
(8) 6-(Hydroxymethyl)-7,8-dihydropterin => 6-Hydroxymethyl-7,8-dihydropterin diphosphate. ATP + 6-(Hydroxymethyl)-7,8-dihydropterin <=> AMP + 6-Hydroxymethyl-7,8-dihydropterin diphosphate (R03503, EC 2.7.6.3). Catalysed by 2-amino-4-hydroxy-6-hydroxymethyldihydropteridine diphosphokinase: folK (CEY12_10560).
(9) From the product of step 7: 6-(Hydroxymethyl)-7,8-dihydropterin => Dihydropteroate. 6-(Hydroxymethyl)-7,8-dihydropterin + 4-Aminobenzoate <=> Dihydropteroate + H2O (R03066, EC 2.5.1.15). Catalysed by dihydropteroate synthase: folP (CEY12_21055).
(10) From the product of step 8: 6-Hydroxymethyl-7,8-dihydropterin diphosphate => Dihydropteroate. 6-Hydroxymethyl-7,8-dihydropterin diphosphate + 4-Aminobenzoate <=> Diphosphate + Dihydropteroate (R03067, EC 2.5.1.15). Catalysed by dihydropteroate synthase: folP.
(11) Dihydropteroate => Dihydrofolate. ATP + Dihydropteroate + L-Glutamate <=> ADP + Orthophosphate + Dihydrofolate (R02237, EC 6.3.2.12, 6.3.2.17). Catalysed by dihydrofolate synthase / folylpolyglutamate synthase: CEY12_14740.
(12) Dihydrofolate <=> Tetrahydrofolate. Tetrahydrofolate + NAD+ <=> Dihydrofolate + NADH + H+ (R00936, EC 1.5.1.3). Catalysed by dihydrofolate reductase: CEY12_17885, CEY12_07920. Alternatively: Tetrahydrofolate + NADP+ <=> Dihydrofolate + NADPH + H+ (R00939, EC 1.5.1.3). Catalysed by dihydrofolate reductase: CEY12_17885, CEY12_07920.

PreQ1 biosynthesis, GTP => 7-Aminomethyl-7-deazaguanine (module M00988, partly present)
(1) GTP => Formamidopyrimidine nucleoside triphosphate. Reaction R00428 (CEY12_17080), as in step 1 of module M00126.
(2) Formamidopyrimidine nucleoside triphosphate => 2,5-Diaminopyrimidine nucleoside triphosphate. Reaction R05046 (CEY12_17080), as in step 2 of module M00126.
(3) 2,5-Diaminopyrimidine nucleoside triphosphate => 2,5-Diamino-6-(5'-triphosphoryl-3',4'-trihydroxy-2'-oxopentyl)-amino-4-oxopyrimidine. Reaction R05048 (CEY12_17080), as in step 3 of module M00126.
(4) 2,5-Diamino-6-(5'-triphosphoryl-3',4'-trihydroxy-2'-oxopentyl)-amino-4-oxopyrimidine => 7,8-Dihydroneopterin 3'-triphosphate. Reaction R04639 (CEY12_17080), as in step 4 of module M00126.
(5) 7,8-Dihydroneopterin 3'-triphosphate => 6-Carboxy-5,6,7,8-tetrahydropterin. 7,8-Dihydroneopterin 3'-triphosphate + H2O <=> 6-Carboxy-5,6,7,8-tetrahydropterin + Acetaldehyde + Triphosphate (R09959, EC 4.1.2.50). Catalysed by 6-pyruvoyltetrahydropterin/6-carboxytetrahydropterin synthase: CEY12_10320.
(6) 6-Carboxy-5,6,7,8-tetrahydropterin => 7-Carboxy-7-carbaguanine. 6-Carboxy-5,6,7,8-tetrahydropterin <=> 7-Carboxy-7-carbaguanine + Ammonia (R10002, EC 4.3.99.3). Catalysed by 7-carboxy-7-deazaguanine synthase: CEY12_13305.
(7) 7-Carboxy-7-carbaguanine => 7-Cyano-7-carbaguanine. Reaction R09978. No gene is listed for this step.
(8) 7-Cyano-7-carbaguanine => 7-Aminomethyl-7-carbaguanine. Reaction R07605. No gene is listed for this step.

Further reactions
  GTP => 2,5-Diamino-6-(5-phospho-D-ribosylamino)pyrimidin-4(3H)-one. GTP + 4 H2O <=> Formate + 2,5-Diamino-6-(5-phospho-D-ribosylamino)pyrimidin-4(3H)-one + 2 Orthophosphate (R00425, EC 3.5.4.25). Catalysed by GTP cyclohydrolase II: ribA (CEY12_17230); 3,4-dihydroxy 2-butanone 4-phosphate synthase / GTP cyclohydrolase II: ribB (CEY12_10585).
  7,8-Dihydroneopterin 3'-triphosphate => 6-Pyruvoyltetrahydropterin. 7,8-Dihydroneopterin 3'-triphosphate <=> 6-Pyruvoyltetrahydropterin + Triphosphate (R04286, EC 4.2.3.12). Catalysed by 6-pyruvoyltetrahydropterin/6-carboxytetrahydropterin synthase: CEY12_10320.
  7,8-Dihydroneopterin => 7,8-Dihydroxanthopterin. 7,8-Dihydroneopterin + Oxygen <=> 7,8-Dihydroxanthopterin + Formate + Glycolaldehyde (R11037, EC 1.13.11.81). Catalysed by 7,8-dihydroneopterin aldolase/epimerase/oxygenase: folB.
  7,8-Dihydroneopterin <=> 7,8-Dihydromonapterin (R11073, EC 5.1.99.8). Catalysed by 7,8-dihydroneopterin aldolase/epimerase/oxygenase: folB.
  Dihydrofolate <=> Folate. Dihydrofolate + NAD+ <=> Folate + NADH + H+ (R02235, EC 1.5.1.3). Catalysed by dihydrofolate reductase: CEY12_17885, CEY12_07920.
  Folate => Tetrahydrofolate. Tetrahydrofolate + 2 NAD+ <=> Folate + 2 NADH + 2 H+ (R00937, EC 1.5.1.3). Catalysed by dihydrofolate reductase: CEY12_17885, CEY12_07920.
  Tetrahydrofolate <=> THF-L-glutamate. ATP + Tetrahydrofolate + L-Glutamate <=> ADP + Orthophosphate + THF-L-glutamate (R00942, EC 6.3.2.17). Catalysed by dihydrofolate synthase / folylpolyglutamate synthase: CEY12_14740.
  Folate => Tetrahydrofolate. Tetrahydrofolate + 2 NADP+ <=> Folate + 2 NADPH + 2 H+ (R00940, EC 1.5.1.3). Catalysed by dihydrofolate reductase: CEY12_17885, CEY12_07920.
  Dihydrofolate <=> Folate. Dihydrofolate + NADP+ <=> Folate + NADPH + H+ (R02236, EC 1.5.1.3). Catalysed by dihydrofolate reductase: CEY12_17885, CEY12_07920.
  7,8-Dihydrobiopterin => Tetrahydrobiopterin. Tetrahydrobiopterin + NADP+ <=> 7,8-Dihydrobiopterin + NADPH + H+ (R11765, EC 1.5.1.3). Catalysed by dihydrofolate reductase: CEY12_17885, CEY12_07920.
  Chorismate => 4-Amino-4-deoxychorismate. Chorismate + L-Glutamine <=> 4-Amino-4-deoxychorismate + L-Glutamate (R01716, EC 2.6.1.85). Catalysed by para-aminobenzoate synthetase component I: CEY12_13795.
  4-Amino-4-deoxychorismate => 4-Aminobenzoate. 4-Amino-4-deoxychorismate <=> 4-Aminobenzoate + Pyruvate (R05553, EC 4.1.3.38). Catalysed by 4-amino-4-deoxychorismate lyase: CEY12_13800.
  THF-polyglutamate <=> THF-polyglutamate. ATP + THF-polyglutamate(n) + L-Glutamate <=> ADP + Orthophosphate + THF-polyglutamate(n+1) (R04241, EC 6.3.2.17). Catalysed by dihydrofolate synthase / folylpolyglutamate synthase: CEY12_14740.

Compounds on the reference map, across all species
GTP; Tetrahydrofolate; 5-Phospho-alpha-D-ribose 1-diphosphate; 4-Hydroxybenzoate; Chorismate; Glycolaldehyde; Dihydrobiopterin; Tetrahydrobiopterin; Dihydrofolate; Folate; 4-Aminobenzoate; Sepiapterin; Dihydropteroate; 5,6,7,8-Tetrahydromethanopterin; 6-(Hydroxymethyl)-7,8-dihydropterin; 2,5-Diamino-6-(5-phospho-D-ribosylamino)pyrimidin-4(3H)-one; Pyrimidodiazepine; 7,8-Dihydrobiopterin; THF-polyglutamate; 6-Pyruvoyltetrahydropterin; 6-Lactoyl-5,6,7,8-tetrahydropterin; 6-Hydroxymethyl-7,8-dihydropterin diphosphate; 7,8-Dihydroneopterin; 7,8-Dihydroneopterin 3'-triphosphate; Formamidopyrimidine nucleoside triphosphate; 2,5-Diaminopyrimidine nucleoside triphosphate; Molybdopterin; Dihydroneopterin phosphate; Neopterin; 7,8-Dihydromethanopterin; 2,5-Diamino-6-(5'-triphosphoryl-3',4'-trihydroxy-2'-oxopentyl)-amino-4-oxopyrimidine; Biopterin; THF-L-glutamate; 4-Amino-4-deoxychorismate; 4a-Hydroxytetrahydrobiopterin; 7-Cyano-7-carbaguanine; 7-Aminomethyl-7-carbaguanine; Molybdoenzyme molybdenum cofactor; Precursor Z; Tetrahydrosarcinapterin; Adenylated molybdopterin; Guanylyl molybdenum cofactor; 6-Carboxy-5,6,7,8-tetrahydropterin; 7-Carboxy-7-carbaguanine; L-threo-Tetrahydrobiopterin; 4-(beta-D-Ribofuranosyl)aniline 5'-phosphate; N-[(7,8-Dihydropterin-6-yl)methyl]-4-(beta-D-ribofuranosyl)aniline 5'-phosphate; 7,8-Dihydroneopterin 2'-phosphate; 7,8-Dihydroneopterin 2',3'-cyclic phosphate; 5,6,7,8-Tetrahydromonapterin; 7,8-Dihydromonapterin; 7,8-Dihydroxanthopterin; 7,8-Dihydromonapterin 3'-triphosphate; 4-(beta-D-Ribofuranosyl)phenol 5'-phosphate; (8S)-3',8-Cyclo-7,8-dihydroguanosine 5'-triphosphate; Cytidylyl molybdenum cofactor; Thio-molybdenum cofactor; 6-(1'-Hydroxy-2'-oxopropyl)-tetrahydropterin

Modules complete in this genome
  Tetrahydrofolate biosynthesis, GTP => THF (M00126)

Related pathways
  Purine metabolism; Benzoate degradation; Phenylalanine, tyrosine and tryptophan biosynthesis; One carbon pool by folate; Methane metabolism
